382_genome (pavan-kumar-s/community_modelling): L-lysine degradation V
Organism: an organism or community that the file does not name
4 reactions and 2 genes.

1. L-2-Aminoadipate-6-semialdehyde:NAD(P)+ 6-oxidoreductase, EC 1.2.1.31
   PPi + alpha-Aminoadipoyl-C6-AMP -> ATP + L-2-Aminoadipate  (cytosol)
   Genes: NODE_1_3872755_3875361

2. L-2-Aminoadipate:2-oxoglutarate aminotransferase, EC 2.6.1.39
   2-Oxoglutarate + L-2-Aminoadipate <-> L-Glutamate + 2-Oxoadipate  (cytosol)
   Genes: NODE_1_1275040_1276317

3. L-2-Aminoadipate-6-semialdehyde:NAD+ 6-oxidoreductase, EC 1.2.1.31
   H2O + NAD + 2-Aminoadipate 6-semialdehyde <-> 2 H+ + NADH + L-2-Aminoadipate  (cytosol)
   Genes: NODE_1_3872755_3875361

4. L-2-Aminoadipate-6-semialdehyde:NADP+ 6-oxidoreductase, EC 1.2.1.31
   H2O + NADP + 2-Aminoadipate 6-semialdehyde <-> 2 H+ + NADPH + L-2-Aminoadipate  (cytosol)
   Genes: NODE_1_3872755_3875361